AGORA2 Pseudomonas aeruginosa 18A: Glycolysis/gluconeogenesis
Organism: Pseudomonas aeruginosa 18A
29 reactions and 64 genes.
Reactions are grouped by the subsystem they have in other AGORA2 strains.

- Ethanol + Nicotinamide adenine dinucleotide ⇌ Acetaldehyde + proton + Nicotinamide adenine dinucleotide - reduced in the cytoplasm. alcohol dehydrogenase (ethanol) (EC 1.1.1.1, 1.1.1.71), encoded by PA18A_RS11375 or PA18A_RS14310 or WP_003121899.1 or WP_003163110.1 or PA18A_RS17535 or PA18A_RS27820 or PA18A_RS25040 or WP_003113628.1 or PA18A_RS28990 or WP_003161838.1 or WP_003119102.1 or PA18A_RS14310 or PA18A_RS11375 or WP_003163110.1 or WP_003121899.1 or PA18A_RS28990 or PA18A_RS25040 or PA18A_RS27820 or PA18A_RS17535 or WP_003113628.1 or WP_003161838.1 or WP_003119102.1. Rhea 25293; KEGG R00754; MetaNetX MNXR95725.
- Acetaldehyde + Water + Nicotinamide adenine dinucleotide → Acetate + 2 proton + Nicotinamide adenine dinucleotide - reduced in the cytoplasm. Aldehyde Dehydrogenase (Acetaldehyde, NAD) (EC 1.2.1.3, 1.2.1.5), encoded by PA18A_RS14020 or WP_003122894.1 or WP_003098285.1 or WP_003086325.1 or PA18A_RS32485 or WP_003101230.1 or WP_003101377.1 or WP_003162040.1 or WP_003163202.1 or WP_003117412.1 or WP_003162024.1 or PA18A_RS17565 or WP_003161842.1 or WP_003088965.1 or WP_003107137.1 or PA18A_RS28450 or PA18A_RS13825 or PA18A_RS13870. Rhea 25297; KEGG R00710; MetaNetX MNXR95749.
- Acetate + ATP + Coenzyme A → Acetyl-CoA + AMP + Diphosphate in the cytoplasm. Acetyl Coenzyme A Synthetase (EC 6.2.1.1), encoded by WP_003095161.1 or PA18A_RS30290 or WP_003110260.1 or PA18A_RS34280. Rhea 23179; KEGG R00235; MetaNetX MNXR95413.
- S-Acetyldihydrolipoamide + Coenzyme A ⇌ Acetyl-CoA + dihydrolipoamide in the cytoplasm. pyruvate dehydrogenase (dihydrolipoamide) reversible (EC 2.3.1.12), encoded by PA18A_RS19585. MetaNetX MNXR55828.
- dihydrolipoamide + Nicotinamide adenine dinucleotide → proton + lipoamide + Nicotinamide adenine dinucleotide - reduced in the cytoplasm. pyruvate dehydrogenase (dihydrolipoamide dehydrogenase) (EC 1.8.1.4), encoded by PA18A_RS22995 or PA18A_RS31075. MetaNetX MNXR55548.
- D-Glyceraldehyde + Water + Nicotinamide adenine dinucleotide → D-glycerate + 2 proton + Nicotinamide adenine dinucleotide - reduced in the cytoplasm. aldehyde dehydrogenase D glyceraldehyde NAD, encoded by WP_003122894.1 or PA18A_RS14020 or WP_003086325.1 or PA18A_RS32485 or WP_003098285.1 or WP_003163202.1 or WP_003101377.1 or WP_003101230.1 or WP_003162040.1 or WP_003117412.1 or PA18A_RS17565 or WP_003162024.1 or WP_003161842.1 or WP_003107137.1 or PA18A_RS28450 or WP_003088965.1 or PA18A_RS13870 or PA18A_RS13825.
- D-Glycerate 2-phosphate ⇌ Water + Phosphoenolpyruvate in the cytoplasm. Enolase (EC 4.2.1.11), encoded by 1286151.3.5031_3.peg. Rhea 10167; KEGG R00658; MetaNetX MNXR97932.
- ADP + proton + Phosphoenolpyruvate → ATP + Pyruvate in the cytoplasm. Pyruvate Kinase (EC 2.7.1.40), encoded by 1286151.3.4109_36.peg or 1286151.3.602_36.peg. Rhea 18160; KEGG R00200; MetaNetX MNXR103371.
- L-lactate + Nicotinamide adenine dinucleotide ⇌ proton + Nicotinamide adenine dinucleotide - reduced + Pyruvate in the cytoplasm. L-Lactate Dehydrogenase (EC 1.1.1.27), encoded by PA18A_RS25225 or PA18A_RS34480 or PA18A_RS34480 or PA18A_RS25225. Rhea 23447; KEGG R00703; MetaNetX MNXR101040.
- ATP + Water + Pyruvate → AMP + 2 proton + Phosphoenolpyruvate + hydrogenphosphate in the cytoplasm. phosphoenolpyruvate synthase (EC 2.7.9.2), encoded by PA18A_RS08945 or WP_003087815.1 or WP_003098065.1. MetaNetX MNXR4414.
- ATP + D-Fructose 1-phosphate → ADP + D-Fructose 1,6-bisphosphate + proton in the cytoplasm. fructose-1-phosphate kinase (EC 2.7.1.56), encoded by unknown gene and (WP_003161906.1 or PA18A_RS12035). MetaNetX MNXR2301.
- D-Fructose 1,6-bisphosphate ⇌ Dihydroxyacetone phosphate + Glyceraldehyde 3-phosphate in the cytoplasm. Fructose-Bisphosphate Aldolase (EC 4.1.2.13), encoded by 1286151.3.952_5.peg. Rhea 14732; KEGG R01068; MetaNetX MNXR99459.
- Dihydroxyacetone phosphate ⇌ Glyceraldehyde 3-phosphate in the cytoplasm. Triose-Phosphate Isomerase (EC 5.3.1.1), encoded by 1286151.3.5572_45.peg. KEGG R01015; MetaNetX MNXR104918.
- Glyceraldehyde 3-phosphate + Nicotinamide adenine dinucleotide + hydrogenphosphate ⇌ 3-Phospho-D-glyceroyl phosphate + proton + Nicotinamide adenine dinucleotide - reduced in the cytoplasm. Glyceraldehyde-3-Phosphate Dehydrogenase (EC 1.2.1.12, 1.2.1.59), encoded by 1286151.3.1914_11.peg. Rhea 10303; KEGG R01061; MetaNetX MNXR100040.
- 3-Phospho-D-glyceroyl phosphate + Water → 3-Phospho-D-glycerate + proton + hydrogenphosphate in the cytoplasm. Acylphosphatase (EC 3.6.1.7), encoded by PA18A_RS29930. KEGG R01515; MetaNetX MNXR95410.
- 3-Phospho-D-glycerate + ATP ⇌ 3-Phospho-D-glyceroyl phosphate + ADP in the cytoplasm. Phosphoglycerate Kinase (EC 2.7.2.3), encoded by 1286151.3.955_30.peg. Rhea 14804; KEGG R01512; MetaNetX MNXR102538.
- 3-Phospho-D-glyceroyl phosphate ⇌ 2,3-bisphosphonato-D-glycerate(5-) + proton in the cytoplasm. Diphosphoglyceromutase (EC 5.4.2.4), encoded by WP_031639283.1 or PA18A_RS28650 or PA18A_RS21595. MetaNetX MNXR97765.
- Glyceraldehyde 3-phosphate + Nicotinamide adenine dinucleotide phosphate + hydrogenphosphate ⇌ 3-Phospho-D-glyceroyl phosphate + proton + Nicotinamide adenine dinucleotide phosphate - reduced in the cytoplasm. D-Glyceraldehyde-3-phosphate:NADP+ oxidoreductase(phosphorylating) (EC 1.2.1.13, 1.2.1.59), encoded by 1286151.3.2675_15.peg. MetaNetX MNXR50925.
- D-Glycerate 2-phosphate ⇌ 3-Phospho-D-glycerate in the cytoplasm. Phosphoglycerate Mutase (EC 5.4.2.1, 5.4.2.11, 5.4.2.12), encoded by 1286151.3.3959_34.peg. Rhea 15904; KEGG R01518; MetaNetX MNXR102547.
- D-Fructose 1,6-bisphosphate + Water → D-Fructose 6-phosphate + hydrogenphosphate in the cytoplasm. Fructose-Bisphosphatase (EC 3.1.3.11), encoded by 1286151.3.1720_8.peg. MetaNetX MNXR99465.
- beta-D-glucose 6-phosphate ⇌ D-Fructose 6-phosphate in the cytoplasm. beta-D-Glucose 6-phosphate ketol-isomerase (EC 5.3.1.9), encoded by PA18A_RS34275 or WP_003100194.1. MetaNetX MNXR82946.
- ATP + D-Fructose 6-phosphate → ADP + D-Fructose 1,6-bisphosphate + proton in the cytoplasm. Phosphofructokinase (EC 2.7.1.11), no gene assigned. MetaNetX MNXR102507.
- D-Glucose 6-phosphate ⇌ D-Fructose 6-phosphate in the cytoplasm. Glucose-6-Phosphate Isomerase (EC 5.3.1.9), encoded by 1286151.3.5555_27.peg. MetaNetX MNXR102535.
- beta D-glucose ⇌ D-glucose in the cytoplasm. aldose 1-epimerase (glucose), reversible (EC 5.1.3.3), encoded by PA18A_RS17145 or PA18A_RS14285. MetaNetX MNXR93728.
- ATP + D-glucose → ADP + D-Glucose 6-phosphate + proton in the cytoplasm. Hexokinase (D-Glucose:ATP) (EC 2.7.1.1, 2.7.1.2), encoded by PA18A_RS17105 or WP_003091477.1. Rhea 17828; KEGG R00299; MetaNetX MNXR100612.
- D-Glucose 6-phosphate ⇌ beta-D-glucose 6-phosphate in the cytoplasm. alpha-D-Glucose 6-phosphate ketol-isomerase (EC 5.3.1.9), encoded by PA18A_RS34275 or WP_003100194.1. MetaNetX MNXR69084.
- D-Glucose 1-phosphate ⇌ D-Glucose 6-phosphate in the cytoplasm. Phosphoglucomutase (EC 5.4.2.2, 5.4.2.5, 5.4.2.8), encoded by PA18A_RS28650. KEGG R08639; MetaNetX MNXR102548.
- ATP + beta D-glucose → ADP + beta-D-glucose 6-phosphate + proton in the cytoplasm. ATPD-glucose 6-phosphotransferase (EC 2.7.1.1), encoded by WP_003091477.1 or PA18A_RS17105. MetaNetX MNXR5673.
- ATP + D-Tagatose 6-phosphate → ADP + proton + D-Tagatose 1,6-biphosphate in the cytoplasm. Phosphofructokinase (EC 2.7.1.11), encoded by (PA18A_RS12035 or WP_003161906.1) and unknown gene. MetaNetX MNXR4173.

Genes: WP_003095161.1, PA18A_RS30290, WP_003110260.1, PA18A_RS34280, PA18A_RS29930, PA18A_RS11375, PA18A_RS14310, WP_003121899.1, WP_003163110.1, PA18A_RS17535, PA18A_RS27820, PA18A_RS25040, WP_003113628.1, PA18A_RS28990, WP_003161838.1, WP_003119102.1, PA18A_RS14020, WP_003122894.1, WP_003098285.1, WP_003086325.1, PA18A_RS32485, WP_003101230.1, WP_003101377.1, WP_003162040.1, WP_003163202.1, WP_003117412.1, WP_003162024.1, PA18A_RS17565, WP_003161842.1, WP_003088965.1, WP_003107137.1, PA18A_RS28450, PA18A_RS13825, PA18A_RS13870, WP_031639283.1, PA18A_RS28650, PA18A_RS21595, 1286151.3.5031_3.peg, 1286151.3.952_5.peg, 1286151.3.1720_8.peg, WP_003161906.1, PA18A_RS12035, PA18A_RS34275, WP_003100194.1, PA18A_RS17145, PA18A_RS14285, 1286151.3.1914_11.peg, 1286151.3.2675_15.peg, PA18A_RS17105, WP_003091477.1, PA18A_RS25225, PA18A_RS34480, PA18A_RS19585, PA18A_RS22995, PA18A_RS31075, 1286151.3.5555_27.peg, 1286151.3.955_30.peg, 1286151.3.3959_34.peg, PA18A_RS08945, WP_003087815.1, WP_003098065.1, 1286151.3.4109_36.peg, 1286151.3.602_36.peg, 1286151.3.5572_45.peg